Pentose and glucuronate interconversions in Haliscomenobacter hydrossis (strain ATCC 27775 / DSM 1100 / LMG 10767 / O)
Subsystem of Path2Models BMID000000141125, a genome-scale metabolic model of Haliscomenobacter hydrossis (strain ATCC 27775 / DSM 1100 / LMG 10767 / O). It holds 21 reactions and 27 genes.
The model assigns no subsystems; reactions are grouped by the KEGG pathway of their KEGG reaction, so a group may be only a fragment of its pathway. Arrows are two-way because the pipeline did not curate directions.

1. D-Ribulose-5-phosphate 3-epimerase, EC 5.1.3.1
   D-xylulose 5-phosphate(2-) <=> D-ribulose 5-phosphate(2-)  (intracellular)
   Genes: Halhy_1842 or MetaCyc_GI21_1854_MONOMER

2. ATP:D-ribulose 5-phosphotransferase, EC 2.7.1.16, 2.7.1.47
   H(+) + D-ribulose 5-phosphate(2-) + ADP <=> ATP + D-Ribulose  (intracellular)
   Genes: Halhy_0353

3. beta-D-glucuronoside glucuronosohydrolase, EC 3.2.1.31
   acceptor beta-D-glucuronoside + H2O <=> D-glucopyranuronate + a primary alcohol  (intracellular)
   Genes: Halhy_3727

4. D-glucuronate aldose-ketose-isomerase, EC 5.3.1.12
   D-glucopyranuronate <=> D-fructuronate  (intracellular)
   Genes: Halhy_4400

5. L-Arabinose aldose-ketose-isomerase, EC 5.3.1.4
   L-arabinopyranose <=> L-Ribulose  (intracellular)
   Genes: Halhy_0355

6. ATP:L-ribulose 5-phosphotransferase, EC 2.7.1.16
   H(+) + ADP + L-ribulose 5-phosphate(2-) <=> L-Ribulose + ATP  (intracellular)
   Genes: Halhy_0353

7. L-ribulose-5-phosphate 4-epimerase, EC 5.1.3.4
   D-xylulose 5-phosphate(2-) <=> L-ribulose 5-phosphate(2-)  (intracellular)
   Genes: Halhy_0354 or MetaCyc_GI21_360_MONOMER

8. ATP:D-xylulose 5-phosphotransferase, EC 2.7.1.17
   H(+) + D-xylulose 5-phosphate(2-) + ADP <=> ATP + D-Xylulose  (intracellular)
   Genes: Halhy_3319

9. D-xylose aldose-ketose-isomerase, EC 5.3.1.5
   D-xylose <=> D-Xylulose  (intracellular)
   Genes: Halhy_3320

10. D-Galacturonate aldose-ketose-isomerase, EC 5.3.1.12
   D-Tagaturonate <=> alpha-D-galacturonate  (intracellular)
   Genes: Halhy_4400

11. 3-Dehydro-L-gulonate:NADP+ 2-oxidoreductase, EC 1.1.1.130
   H(+) + NADPH + 2,3-diketogulonate <=> NADP(+) + 3-dehydro-L-gulonate  (intracellular)
   Genes: Halhy_6468 or MetaCyc_GI21_6528_MONOMER

12. 3-Dehydro-L-gulonate:NAD+ 2-oxidoreductase, EC 1.1.1.130
   H(+) + NADH(2-) + 2,3-diketogulonate <=> 3-dehydro-L-gulonate + NAD(+)  (intracellular)
   Genes: Halhy_6468

13. UDP-glucose:NAD+ 6-oxidoreductase, EC 1.1.1.22
   H2O + UDP-D-glucose(2-) + 2 NAD(+) <=> 3 H(+) + 2 NADH(2-) + UDP-alpha-D-glucuronate(3-)  (intracellular)
   Genes: Halhy_3371 or MetaCyc_GI21_3402_MONOMER

14. D-Altronate:NAD+ 3-oxidoreductase, EC 1.1.1.57, 1.1.1.58
   H(+) + NADH(2-) + D-Tagaturonate <=> D-altronate + NAD(+)  (intracellular)
   Genes: Halhy_4398

15. D-altronate hydro-lyase (2-dehydro-3-deoxy-D-gluconate-forming), EC 4.2.1.7
   H2O + 2-dehydro-3-deoxy-D-gluconate <=> D-altronate  (intracellular)
   Genes: Halhy_4399 or MetaCyc_GI21_4437_MONOMER

16. 2-Dehydro-3-deoxy-D-gluconate:NAD+ 5-oxidoreductase, EC 1.1.1.125, 1.1.1.127
   H(+) + NADH(2-) + 3-deoxy-D-glycero-hexo-2,5-diulosonate <=> 2-dehydro-3-deoxy-D-gluconate + NAD(+)  (intracellular)
   Genes: Halhy_4381 or MetaCyc_GI21_4419_MONOMER

17. D-mannonate hydro-lyase, EC 4.2.1.8
   H2O + 2-dehydro-3-deoxy-D-gluconate <=> D-mannonate  (intracellular)
   Genes: Halhy_1062 or MetaCyc_GI21_1074_MONOMER or MetaCyc_GI21_6308_MONOMER

18. 2,5-dioxopentanoate:NADP+ 5-oxidoreductase, EC 1.2.1.-, 1.2.1.26, 1.2.1.3
   H2O + NADP(+) + 2,5-dioxopentanoate <=> 2 H(+) + 2-oxoglutarate + NADPH  (intracellular)
   Genes: Halhy_3783 or Halhy_4468

19. Pectin pectylhydrolase, EC 3.1.1.11
   H2O + a pectin <=> methanol + Pectate  (intracellular)
   Genes: Halhy_4396

20. 5-Dehydro-4-deoxy-D-glucuronate ketol-isomerase, EC 5.3.1.17
   5-dehydro-4-deoxy-D-glucuronate <=> 3-deoxy-D-glycero-hexo-2,5-diulosonate  (intracellular)
   Genes: Halhy_4382 or MetaCyc_GI21_4420_MONOMER

21. UTP:alpha-D-glucose-1-phosphate uridylyltransferase, EC 2.7.7.9
   H(+) + diphosphate(3-) + UDP-D-glucose(2-) <=> H(+) + UTP (3-) + alpha-D-glucose 1-phosphate(2-)  (intracellular)